Bordetella_SEED_model (cristalzucsd/Achromobacter_xylosoxidans): D-Glutamine and D-glutamate metabolism
Organism: Achromobacter
4 reactions and 5 genes.
The model file names no subsystems; reactions are grouped by the subsystem or pathway that their identifiers have in BiGG, VMH, KEGG or MetaCyc, so a group may be only a fragment of its pathway.

1. glutamate racemase, EC 5.1.1.3
   L-Glutamate <=> D-Glutamate  (cytosol_0)
   Genes: fig or 222.273.peg.4986 or fig or 222.273.peg.5862
   Note: PROTEIN_ASSOCIATION:(fig|222.273.peg.4986 or fig|222.273.peg.5862)

2. D glutamate hydro lyase cyclizing 5 oxo D proline forming, EC 4.2.1.48
   D-Glutamate <=> H2O + 5-Oxo-D-proline  (cytosol_0)
   Genes: fig or 222.273.peg.3713 or fig or 222.273.peg.1559
   Note: PROTEIN_ASSOCIATION:(fig|222.273.peg.3713 or fig|222.273.peg.1559)

3. UDP N acetylmuramoyl L alanine D glutamate ligaseADP forming, EC 6.3.2.9
   ATP + D-Glutamate + UDP-N-acetylmuramoyl-L-alanine => H+ + ADP + Phosphate + UDP-N-acetylmuramoyl-L-alanyl-D-glutamate  (cytosol_0)
   Genes: unknown gene
   Note: PROTEIN_ASSOCIATION:Unknown

4. UDP N acetylmuramate L alanine ligase ADP forming, EC 6.3.2.8
   ATP + L-Alanine + UDP-MurNAc => H+ + ADP + Phosphate + UDP-N-acetylmuramoyl-L-alanine  (cytosol_0)
   Genes: unknown gene
   Note: PROTEIN_ASSOCIATION:Unknown

Genes: fig, 222.273.peg.3713, 222.273.peg.1559, 222.273.peg.4986, 222.273.peg.5862